1316412.3 (emmamglass/PATHGENN): genome-scale metabolic model of Streptococcus sp. HSISS3
File 1316412.3.sbml in the GitHub repository emmamglass/PATHGENN.

The model has 986 reactions, 1058 metabolites and 657 genes. Metabolites by compartment: cytosol 1011, extracellular 47.
The model file names no subsystems; reactions are grouped by the subsystem or pathway that their identifiers have in BiGG, VMH, KEGG or MetaCyc, so a group may be only a fragment of its pathway.

Subsystems (reactions, genes):
- Reactions with no subsystem: 103, 99
- Purine metabolism: 74, 72
- Pyrimidine metabolism: 65, 57
- Exchange and demand reactions: 48, 0
- Transport: 40, 0
- Fatty acid biosynthesis: 36, 16
- Glycolysis / Gluconeogenesis: 27, 40
- Cysteine and methionine metabolism: 26, 27
- Galactose metabolism: 21, 12
- Metabolism of xenobiotics by cytochrome P450: 21, 6
- Phenylalanine, tyrosine and tryptophan biosynthesis: 19, 33
- Arginine and proline metabolism: 18, 22
- Valine, leucine and isoleucine biosynthesis: 17, 12
- Phenylalanine metabolism: 16, 20
- Nicotinate and nicotinamide metabolism: 16, 20
- Glycine, serine and threonine metabolism: 15, 22
- Alanine, aspartate and glutamate metabolism: 15, 19
- One carbon pool by folate: 14, 10
- Folate biosynthesis: 14, 10
- Starch and sucrose metabolism: 13, 20
- Pentose phosphate pathway: 13, 16
- Pantothenate and CoA biosynthesis: 13, 14
- Valine, leucine and isoleucine degradation: 13, 7
- Fatty acid elongation: 13, 3
- Lysine biosynthesis: 12, 14
- Amino sugar and nucleotide sugar metabolism: 12, 14
- Terpenoid backbone biosynthesis: 10, 8
- Fructose and mannose metabolism: 9, 15
- Glutathione metabolism: 9, 8
- Ubiquinone and other terpenoid-quinone biosynthesis: 9, 8
- Drug metabolism - other enzymes: 9, 13
- Tryptophan metabolism: 8, 7
- Vitamin B6 metabolism: 8, 6
- Glycerophospholipid metabolism: 8, 7
- Pyruvate metabolism: 7, 15
- Porphyrin and chlorophyll metabolism: 7, 13
- Fatty Acid Degradation: 7, 8
- Glycerolipid metabolism: 7, 8
- Benzoate degradation: 7, 9
- Peptidoglycan biosynthesis: 7, 9
- Citrate cycle (TCA cycle): 7, 5
- Butanoate metabolism: 6, 4
- Selenocompound metabolism: 6, 18
- Streptomycin biosynthesis: 6, 8
- Glucosinolate biosynthesis: 6, 1
- Aminobenzoate degradation: 5, 9
- Methane metabolism: 5, 5
- Sphingolipid metabolism: 5, 5
- Propanoate metabolism: 4, 7
- Histidine metabolism: 4, 4
- Riboflavin metabolism: 4, 12
- Drug metabolism - cytochrome P450: 4, 5
- Glyoxylate and dicarboxylate metabolism: 3, 5
- Cyanoamino acid metabolism: 3, 2
- Nitrogen metabolism: 3, 5
- D-Glutamine and D-glutamate metabolism: 3, 4
- Taurine and hypotaurine metabolism: 3, 4
- Retinol metabolism: 3, 4
- Thiamine metabolism: 3, 3
- Pentose and glucuronate interconversions: 3, 3
- fatty acid beta-oxidation II (peroxisome): 3, 1
- alpha-Linolenic acid metabolism: 3, 1
- Nitrotoluene degradation: 3, 1
- Inositol phosphate metabolism: 3, 2
- Xylene degradation: 3, 3
- D-Alanine metabolism: 3, 5
- Phenylpropanoid biosynthesis: 2, 2
- molybdenum cofactor biosynthesis: 2, 4
- Carbon fixation in photosynthetic organisms: 2, 2
- Butirosin and neomycin biosynthesis: 2, 2
- Chlorocyclohexane and chlorobenzene degradation: 2, 4
- Arachidonic acid metabolism: 2, 1
- Styrene degradation: 2, 6
- Naphthalene degradation: 2, 5
- Tyrosine metabolism: 2, 5
- beta-Alanine metabolism: 2, 2
- Geraniol degradation: 2, 1
- Aminoacyl-tRNA biosynthesis: 2, 3
- Sulfur metabolism: 2, 3
- Biotin metabolism: 2, 3
- Lipoic acid metabolism: 2, 1
- capsaicin biosynthesis: 2, 0
- pyoverdine I biosynthesis: 2, 0
- Chloroalkane and chloroalkene degradation: 1, 5
- enterobacterial common antigen biosynthesis: 1, 1
- Carotenoid biosynthesis: 1, 2
- Carbon fixation pathways in prokaryotes: 1, 1
- Ethylbenzene degradation: 1, 1
- D-Arginine and D-ornithine metabolism: 1, 1
- pyruvate fermentation to acetate and lactate I: 1, 4
- superpathway of cytosolic glycolysis (plants), pyruvate dehydrogenase and TCA cycle: 1, 1
- Biosynthesis of unsaturated fatty acids: 1, 3
- glycerol degradation V: 1, 5
- Biosynthesis of siderophore group nonribosomal peptides: 1, 1
- cyanate degradation: 1, 2
- Glycosphingolipid biosynthesis - ganglio series: 1, 1
- Polyketide sugar unit biosynthesis: 1, 1
- lactose degradation II: 1, 1
- Synthesis and degradation of ketone bodies: 1, 1
- Steroid hormone biosynthesis: 1, 1
- Biosynthesis of ansamycins: 1, 1
- N-Glycan biosynthesis: 1, 4
- Phosphonate and phosphinate metabolism: 1, 1
- Lipopolysaccharide biosynthesis: 1, 1
- unsaturated, even numbered fatty acid beta-oxidation: 1, 1
- Limonene and pinene degradation: 1, 1
- Caprolactam degradation: 1, 1
- superpathway of seleno-compound metabolism: 1, 1
- trehalose degradation I (low osmolarity): 1, 1
- Puromycin biosynthesis: 1, 1
- poly(ribitol phosphate) wall teichoic acid biosynthesis I (B. subtilis): 1, 0
- indole-3-acetate degradation: 1, 0
- L-lysine biosynthesis I: 1, 0
- rubber biosynthesis: 1, 0
- Bisphenol degradation: 1, 0
- iron reduction and absorption: 1, 0
- 4-aminophenol degradation: 1, 0
- L-methionine biosynthesis IV (archaea): 1, 0
- assimilatory sulfate reduction II: 1, 0
- nitrogen fixation II (flavodoxin): 1, 0
- hydrogen production I: 1, 0
- C4 photosynthetic carbon assimilation cycle, NAD-ME type: 1, 0
- nitrogen fixation I (ferredoxin): 1, 0
- nitrite-dependent anaerobic methane oxidation: 1, 0
- nitrate reduction V (assimilatory): 1, 0

Biomass reaction Biomass Reaction: 0.4 Protein biosynthesis + 0.15 RNA transcription + 0.05 DNA replication + 0.05 Lipid + 0.2 Cell Wall polymer + 0.2 Cofactor Pool + 20 H2O + 20 ATP => Biomass + 20 ADP + 20 Phosphate